Generated by homology with MetaCyc database (JunGeng/Microbiota-D3): L-homoserine biosynthesis
Organism: Bacteroides uniformis ATCC 8492
3 reactions and 4 genes.

- L-aspartate 4-semialdehyde + NADH-P-OR-NOP + H+ -> L-homoserine + NAD(P)+ in the system. homoserine dehydrogenase (EC 1.1.1.3), encoded by thrA [WP_005828504.1].
- ATP + L-aspartate -> ADP + L-aspartyl-4-phosphate in the system. aspartate kinase;aspartokinase (EC 2.7.2.4), encoded by thrA [WP_005828504.1] or QWU49_RS16960 [WP_005831418.1] or QWU49_RS01990 [WP_008662927.1].
- L-aspartate 4-semialdehyde + NADP+ + phosphate <-> L-aspartyl-4-phosphate + NADPH + H+ in the system. aspartate semialdehyde dehydrogenase;aspartate-beta-semialdehyde dehydrogenase;aspartate-semialdehyde dehydrogenase (EC 1.2.1.11), encoded by QWU49_RS02585 [WP_005824925.1].

Genes: thrA, QWU49_RS16960, QWU49_RS01990, QWU49_RS02585